Path2Models BMID000000140277: Limonene and pinene degradation
Organism: Streptomyces violaceusniger Tu 4113
5 reactions and 10 genes.
The model assigns no subsystems; reactions are grouped by the KEGG pathway of their KEGG reaction, so a group may be only a fragment of its pathway. Arrows are two-way because the pipeline did not curate directions.

reaction | equation | compartment | EC | gene rule | PMID
MNXR60106_i: alpha-Pinene dehydrogenase | H2O + Myrtenol + an oxidized electron acceptor ⇌ AH2 + dioxygen + alpha-pinene | intracellular | 1.14.-.- | Strvi_8504 | -
MNXR60109_i: alpha-Pinene monooxygenase | H2O + pinocarveol ⇌ 2 H(+) + dioxygen + alpha-pinene + 2 e(-) | intracellular | 1.14.-.- | Strvi_8504 | -
MNXR4546_i: Aldehyde:NAD+ oxidoreductase | H2O + perillyl aldehyde + NAD(+) ⇌ 2 H(+) + NADH(2-) + perillate | intracellular | 1.2.1.3 | Strvi_3149 or Strvi_8918 | -
MNXR4971_i: trans-2-Methyl-5-isopropylhexa-2,5-dienoyl-CoA hydro-lyase | 3-Hydroxy-2,6-dimethyl-5-methylene-heptanoyl-CoA ⇌ trans-2-Methyl-5-isopropylhexa-2,5-dienoyl-CoA + H2O | intracellular | 4.2.1.17 | Strvi_2826 or Strvi_3824 or Strvi_4082 or Strvi_5548 or Strvi_5754 or Strvi_6046 or Strvi_8710 | -
MNXR1023_i: cis-2-Methyl-5-isopropylhexa-2,5-dienoyl-CoA hydro-lyase | 3-Hydroxy-2,6-dimethyl-5-methylene-heptanoyl-CoA ⇌ cis-2-Methyl-5-isopropylhexa-2,5-dienoyl-CoA + H2O | intracellular | 4.2.1.17 | Strvi_2826 or Strvi_3824 or Strvi_4082 or Strvi_5548 or Strvi_5754 or Strvi_6046 or Strvi_8710 | -